One subsystem of AGORA2 Bacillus cereus IS075, a genome-scale metabolic model of Bacillus cereus IS075, version 2.01: 44 reactions and 52 genes.

1. alcophosphamide:NAD+ oxidoreductase
   Aldophosphamide + proton + Nicotinamide adenine dinucleotide - reduced <-> Alcophosphamide + Nicotinamide adenine dinucleotide  (cytosol)
   Genes: WP_001158497.1 or IAU_RS14250 or IAU_RS03485 or IAU_RS05095 or WP_000644320.1 or WP_000437340.1 or IAU_RS01370 or WP_000645253.1 or WP_000546064.1

2. 2-carboxybenzaldehyde dehydrogenase
   Water + Nicotinamide adenine dinucleotide + o-Formylbenzoic acid <-> 2 proton + Nicotinamide adenine dinucleotide - reduced + Phthalate  (cytosol)
   Genes: WP_000414848.1 or IAU_RS22015 or WP_001290627.1 or IAU_RS04355

3. Cyclohexylamine:oxygen oxidoreductase (deaminating)
   Cyclohexylamine + Water + O2 -> Cyclohexanone + Hydrogen peroxide + Ammonium  (cytosol)
   Genes: WP_001138550.1 or IAU_RS14540

4. cyclohexane-1,2-dione acylhydrolase (decyclizing)
   6-Oxohexanoate + proton <-> Cyclohexan-1,2-dione + Water  (cytosol)
   Genes: IAU_RS26725 or WP_000674030.1

5. Acetyl-CoA:chloramphenicol O3-acetyltransferase
   Acetyl-CoA + Chloramphenicol <-> Chloramphenicol 3-acetate + Coenzyme A  (cytosol)
   Genes: IAU_RS16025 or WP_000706680.1

6. cis-3-Chloro-2-propene-1-ol:NAD+ oxidoreductase
   cis-3-Chloro-2-propene-1-ol + Nicotinamide adenine dinucleotide <-> cis-3-Chloroallyl aldehyde + proton + Nicotinamide adenine dinucleotide - reduced  (cytosol)
   Genes: IAU_RS05095 or IAU_RS03485 or WP_001158497.1 or IAU_RS14250 or WP_000644320.1 or WP_000437340.1 or IAU_RS01370 or WP_000546064.1 or WP_000645253.1

7. Cyromazine hydrolase
   Cyclopropylmelamine + Water + proton <-> N-Cyclopropylammeline + Ammonium  (cytosol)
   Genes: IAU_RS14040

8. N-Cyclopropylammeline Hydrolase
   N-Cyclopropylammeline + Water + proton <-> N-Cyclopropylammelide + Ammonium  (cytosol)
   Genes: IAU_RS14040

9. N-Cyclopropylammelide Hydrolase
   N-Cyclopropylammelide + Water + proton <-> Cyanuric acid + Cyclopropylamine  (cytosol)
   Genes: IAU_RS14040

10. Cephalosporin-C acetylhdrolase
   Cephalosporin C + Water <-> Acetate + Deacetylcephalosporin C + proton  (cytosol)
   Genes: WP_000759143.1

11. Malonyl-CoA:3,4-dichloroaniline N-malonyltransferase
   3,4-Dichloroaniline + Malonyl-CoA <-> N-(3,4-Dichlorophenyl)-malonamate + Coenzyme A  (cytosol)
   Genes: IAU_RS20390

12. Dichloromethane chloride-lyase (chloride-hydrolysing)
   Dichloromethane + Water <-> 2 Hydrochloric Acid + formaldehyde  (cytosol)
   Genes: IAU_RS10100

13. formaldehyde:NAD+ oxidoreductase (mycothiol-formylating)
   formaldehyde + Mycothiol + Nicotinamide adenine dinucleotide <-> proton + Nicotinamide adenine dinucleotide - reduced + S-Formylmycothiol  (cytosol)
   Genes: IAU_RS04355 or WP_001290627.1 or IAU_RS22015 or WP_000414848.1

14. 5,6-dihydro-5-fluorouracil amidohydrolase
   5,6-Dihydro-5-fluorouracil + Water <-> alpha-Fluoro-beta-ureidopropionic acid + proton  (cytosol)
   Genes: IAU_RS05310 or IAU_RS20180

15. 5-deoxy-5-fluorocytidine aminohydrolase
   5-Deoxy-5-fluorocytidine + Water + proton <-> 5-Deoxy-5-fluorouridine + Ammonium  (cytosol)
   Genes: IAU_RS13310

16. S-adenosyl-L-methionine:erythromycin-D 3-O-methyltransferase
   S-Adenosyl-L-homocysteine + Erythromycin B + proton <-> S-Adenosyl-L-methionine + Erythromycin D  (cytosol)
   Genes: IAU_RS10050 or WP_000428846.1

17. S-adenosyl-L-methionine:erythromycin-C 3-O-methyltransferase
   S-Adenosyl-L-homocysteine + Erythromycin A + proton <-> S-Adenosyl-L-methionine + Erythromycin C  (cytosol)
   Genes: IAU_RS10050 or WP_000428846.1

18. ATP:5-fluorodeoxyuridine 5-phosphotransferase
   5-Fluorodeoxyuridine + ATP <-> 5-Fluorodeoxyuridine monophosphate + ADP  (cytosol)
   Genes: WP_000380508.1

19. 5-fluorouridine monophosphate:diphosphate phospho-alpha-D-ribosyl-transferase
   5-Fluorouracil + proton + 5-Phospho-alpha-D-ribose 1-diphosphate <-> 5-Fluorouridine monophosphate + Diphosphate  (cytosol)
   Genes: WP_000879038.1 or IAU_RS25575

20. ATP:guanidinoethyyl-methyl-phosphate phosphotransferase
   ATP + Guanidinoethyl methyl phosphate <-> ADP + proton + N-Phosphoguanidinoethyl methyl phosphate  (cytosol)
   Genes: IAU_RS27455

21. 2-hydroxybiphenyl-2-sulfinate sulfohydrolase
   Water + 2-(2-Hydroxyphenyl)benzenesulfinate <-> 2-Hydroxybiphenyl + proton + Sulfite  (cytosol)
   Genes: WP_000415195.1 or WP_001044744.1 or IAU_RS27580

22. Trichloroethanol:NAD+ Oxidoreductase, EC 1.1.1.1
   Chloral Hydrate + proton + Nicotinamide adenine dinucleotide - reduced -> Trichloroethanol + Water + Nicotinamide adenine dinucleotide  (cytosol)
   Genes: WP_000645253.1 or WP_000546064.1 or IAU_RS01370 or WP_000437340.1 or WP_000644320.1 or IAU_RS14250 or WP_001158497.1 or IAU_RS05095 or IAU_RS03485
   KEGG R07105

23. 4-Hydroxymethylsalicylaldehyde: NAD+ Oxidoreductase
   2-Hydroxy-4-hydroxymethyl-benzaldehyde + Water + Nicotinamide adenine dinucleotide <-> 4-Hydroxymethylsalicylate + 2 proton + Nicotinamide adenine dinucleotide - reduced  (cytosol)
   Genes: WP_000414848.1 or IAU_RS22015 or WP_001290627.1 or IAU_RS04355

24. 1-Hydroxy-2-naphthaldehyde: NAD+ Oxidoreductase
   1-Hydroxy-2-naphthaldehyde + Water + Nicotinamide adenine dinucleotide <-> 1-Hydroxy-2-naphthoate + 2 proton + Nicotinamide adenine dinucleotide - reduced  (cytosol)
   Genes: WP_000414848.1 or IAU_RS22015 or WP_001290627.1 or IAU_RS04355

25. 2-hydroxy-6-oxocyclohexane-1-carbonyl-CoA hydrolase (decyclizing)
   6-Oxo-2-hydroxycyclohexane-1-carboxyl-CoA + Water <-> 3-Hydroxypimelyl-CoA + proton  (cytosol)
   Genes: IAU_RS24365 or WP_000053341.1

26. 4-hydroxy-5-phenyltetrahydro-1,3-oxazin-2-one:NAD+ oxidoreductase
   4-Hydroxy-5-phenyltetrahydro-1,3-oxazin-2-one + Nicotinamide adenine dinucleotide <-> 5-Phenyl-1,3-oxazinane-2,4-dione + proton + Nicotinamide adenine dinucleotide - reduced  (cytosol)
   Genes: WP_000644320.1 or IAU_RS14250 or WP_001158497.1 or IAU_RS03485 or IAU_RS05095 or WP_000546064.1 or WP_000645253.1 or IAU_RS01370 or WP_000437340.1

27. 3-Isopropylbut-3-enoyl-CoA thioesterase
   3-Isopropylbut-3-enoyl-CoA + Water <-> 3-Isopropylbut-3-enoic acid + Coenzyme A + 2 proton  (cytosol)
   Genes: WP_000053341.1 or IAU_RS24365

28. Isopenicillin N epimerase?è
   Isopenicillin N <-> Penicillin N  (cytosol)
   Genes: WP_000868751.1 or WP_001025541.1

29. 2-Ketocyclohexane-1-carboxyl-CoA Hydrolase
   2-Oxocyclohexane-1-carbonyl-CoA + Water <-> 2 proton + Pimeloyl-CoA  (cytosol)
   Genes: WP_000053341.1 or IAU_RS24365

30. ATP:kanamycin 3-O-phosphotransferase
   ATP + Kanamycin A <-> ADP + Kanamycin 3-phosphate  (cytosol)
   Genes: WP_001250696.1

31. ATP:5-methyldeoxycytidine-5-phosphate phosphotransferase
   ATP + Deoxy-5-methylcytidylate <-> 5-Methyldeoxycytidine diphosphate + ADP  (cytosol)
   Genes: WP_001248049.1 or WP_000042663.1

32. 3-Methylsalicylaldehyde: NAD+ Oxidoreductase
   Water + 2-Hydroxy-3-methylbenzaldehyde + Nicotinamide adenine dinucleotide <-> 3-Methylsalicylate + 2 proton + Nicotinamide adenine dinucleotide - reduced  (cytosol)
   Genes: IAU_RS22015 or WP_000414848.1 or IAU_RS04355 or WP_001290627.1

33. 6-mercaptopurin:oxygen oxidoreductase
   Thiopurine + 2 Water + 2 O2 -> 6-Thiourate + 2 Hydrogen peroxide  (cytosol)
   Genes: WP_000939613.1

34. 1-Naphthaldehyde: NAD+ Oxidoreductase
   1-Naphthaldehyde + Water + Nicotinamide adenine dinucleotide <-> alpha-Naphthoic acid + 2 proton + Nicotinamide adenine dinucleotide - reduced  (cytosol)
   Genes: WP_001290627.1 or IAU_RS04355 or IAU_RS22015 or WP_000414848.1

35. 2-Naphthaldehyde: NAD+ Oxidoreductase
   2-Naphthaldehyde + Water + Nicotinamide adenine dinucleotide <-> beta-Naphthoic acid + 2 proton + Nicotinamide adenine dinucleotide - reduced  (cytosol)
   Genes: WP_000414848.1 or IAU_RS22015 or IAU_RS04355 or WP_001290627.1

36. Penicillin hydrolase
   Water + Penicillin <-> proton + Penicilloic acid  (cytosol)
   Genes: IAU_RS05310 or IAU_RS20180

37. Penicillin G Hydrolase
   Water + Penicillin G -> Benzylpenicilloic acid + proton  (cytosol)
   Genes: IAU_RS20180 or IAU_RS05310

38. Paraoxon Hydrolase
   Water + Paraoxon <-> 4-nitrophenolate + Diethylphosphoric acid + proton  (cytosol)
   Genes: IAU_RS09495 or WP_000687359.1

39. Parathion Hydrolase
   Water + Parathion <-> 4-nitrophenolate + Diethylthiophosphoric acid + proton  (cytosol)
   Genes: WP_000687359.1 or IAU_RS09495

40. 2-phenyl-1,3-propanediol monocarbamate:NAD+ oxidoreductase
   2-Phenyl-1,3-propanediol monocarbamate + Nicotinamide adenine dinucleotide <-> 3-Carbamoyl-2-phenylpropionaldehyde + proton + Nicotinamide adenine dinucleotide - reduced  (cytosol)
   Genes: IAU_RS01370 or WP_000645253.1 or WP_000546064.1 or WP_000437340.1 or WP_000644320.1 or WP_001158497.1 or IAU_RS14250 or IAU_RS05095 or IAU_RS03485

41. ATP:streptomycin 6-phosphotransferase
   ATP + Streptomycin <-> ADP + Streptomycin 6-phosphate  (cytosol)
   Genes: IAU_RS29900 or IAU_RS29905

42. trans-3-Chloro-2-propene-1-ol:NAD+ oxidoreductase
   Nicotinamide adenine dinucleotide + trans-3-Chloro-2-propene-1-ol <-> proton + Nicotinamide adenine dinucleotide - reduced + trans-3-Chloroallyl aldehyde  (cytosol)
   Genes: IAU_RS05095 or IAU_RS03485 or WP_001158497.1 or IAU_RS14250 or WP_000644320.1 or WP_000437340.1 or IAU_RS01370 or WP_000546064.1 or WP_000645253.1

43. 6-thioinosine 5-monophosphate:NAD+ oxidoreductase
   6-Thioinosine 5-monophosphate + Water + Nicotinamide adenine dinucleotide <-> 6-Thioxanthine 5-monophosphate + proton + Nicotinamide adenine dinucleotide - reduced  (cytosol)
   Genes: WP_000264079.1

44. ATP:viomycin O-phosphotransferase
   ATP + Viomycin <-> ADP + proton + O-Phosphoviomycin  (cytosol)
   Genes: IAU_RS13915 or WP_000715482.1 or WP_000977677.1 or WP_000085794.1

Genes: WP_001158497.1, IAU_RS14250, IAU_RS03485, IAU_RS05095, WP_000644320.1, WP_000437340.1, IAU_RS01370, WP_000645253.1, WP_000546064.1, WP_000414848.1, IAU_RS22015, WP_001290627.1, IAU_RS04355, WP_001138550.1, IAU_RS14540, IAU_RS26725, WP_000674030.1, IAU_RS16025, WP_000706680.1, IAU_RS14040, WP_000759143.1, IAU_RS20390, IAU_RS10100, IAU_RS05310, IAU_RS20180, IAU_RS13310, IAU_RS10050, WP_000428846.1, WP_000380508.1, WP_000879038.1, IAU_RS25575, IAU_RS27455, WP_000415195.1, WP_001044744.1, IAU_RS27580, IAU_RS24365, WP_000053341.1, WP_000868751.1, WP_001025541.1, WP_001250696.1, WP_001248049.1, WP_000042663.1, WP_000939613.1, IAU_RS09495, WP_000687359.1, IAU_RS29900, IAU_RS29905, WP_000264079.1, IAU_RS13915, WP_000715482.1, WP_000977677.1, WP_000085794.1

Subsystem: Xenobiotics metabolism